One subsystem of 1249653.3 (emmamglass/PATHGENN), a genome-scale metabolic model of Ehrlichia chaffeensis str. Liberty: 4 reactions and 2 genes.
The model file names no subsystems; reactions are grouped by the subsystem or pathway that their identifiers have in BiGG, VMH, KEGG or MetaCyc, so a group may be only a fragment of its pathway.
Identifiers like myt:MYE_00095 are KEGG genes, often of other species, which seem to stand in for this genome's matching genes.

reaction | equation | compartment | EC | gene rule | PMID
2-phenyl-1,3-propanediol monocarbamate:NAD+ oxidoreductase | 2-Phenyl-1,3-propanediol monocarbamate + NAD <=> 3-Carbamoyl-2-phenylpropionaldehyde + NADH + H+ | cytosol | 1.1.1.1 | myt:MYE_00095 | -
4-hydroxy-5-phenyltetrahydro-1,3-oxazin-2-one:NAD+ oxidoreductase | 4-Hydroxy-5-phenyltetrahydro-1,3-oxazin-2-one + NAD => 5-Phenyl-1,3-oxazinane-2,4-dione + NADH + H+ | cytosol | 1.1.1.1 | myt:MYE_00095 | -
alcophosphamide:NAD+ oxidoreductase | Aldophosphamide + NADH + H+ <=> Alcophosphamide + NAD | cytosol | 1.1.1.1 | myt:MYE_00095 | -
4-Glutathionyl Cyclophosphamide Hydrolase | GSH + Aldophosphamide <=> 4-Glutathionyl cyclophosphamide + H2O | cytosol | 2.5.1.18 | ech:ECH_0847 | -

Subsystem: Drug metabolism - cytochrome P450